Nucleotide interconversion in Acinetobacter baumannii OIFC047
Subsystem of AGORA2 Acinetobacter baumannii OIFC047, a genome-scale metabolic model of Acinetobacter baumannii OIFC047, version 2.01. It holds 56 reactions and 31 genes.

reaction | equation | compartment | EC | gene rule | PMID
ADK1: Adenylate Kinase | AMP + ATP <-> 2 ADP | cytosol | 2.7.4.3 | 903933.3.208_17.peg | -
ADK2: adenylate kinase (Inorganic triphosphate) | AMP + triphosphate(5-) <-> ADP + Diphosphate | cytosol | 2.7.4.3 | ACIN5047_RS05305 | -
ADK3: Adentylate Kinase (GTP) | AMP + GTP <-> ADP + GDP | cytosol | 2.7.4.10, 2.7.4.4 | 903933.3.208_17.peg | -
ADNCYC: Adenylate Cyclase | ATP -> 3,5-cyclic AMP(1-) + Diphosphate | cytosol | 4.6.1.1 | (ACIN5047_RS16565 or ACIN5047_RS12560) or (ACIN5047_RS16565 or ACIN5047_RS12560) | -
ADPRDP: ADPribose Diphosphatase | ADPribose + H2O -> AMP + 2 H+ + alpha-D-Ribose 5-phosphate | cytosol | 3.6.1.13 | ACIN5047_RS20560 or ACIN5047_RS0103975 | -
ADSS: Adenylosuccinate Synthase | L-aspartate + GTP + IMP -> N6-(1,2-Dicarboxyethyl)-AMP + GDP + 2 H+ + phosphate | cytosol | 6.3.4.4 | 903933.3.1847.peg | -
AP4AH: Ap4A hydrolase | P(1),P(4)-bis(5-adenosyl) tetraphosphate(4-) + H2O -> 2 ADP + 2 H+ | cytosol | 3.6.1.41 | ACIN5047_RS08775 | -
BPNT: 3, 5-Bisphosphate Nucleotidase | H2O + adenosine 3,5-bismonophosphate(4-) -> AMP + phosphate | cytosol | 3.1.3.7, 3.1.3.97 | ACIN5047_RS12610 | -
CYTK1: Cytidylate Kinase (CMP) | ATP + CMP <-> ADP + CDP | cytosol | 2.7.4.14, 2.7.4.25 | ACIN5047_RS12725 | -
ADK5: adenylate kinase (CTP) | AMP + CTP <-> ADP + CDP | cytosol | - | 903933.3.208_17.peg | -
NDPK3: Nucleoside-Diphosphate Kinase (ATP:CDP) | ATP + CDP <-> ADP + CTP | cytosol | 2.7.4.6 | ACIN5047_RS11405 | -
DCTPD2: dCTP deaminase | CTP + H2O + H+ -> Ammonium + UTP | cytosol | 3.5.4.13 | ACIN5047_RS09405 | -
CTPS1: CTP Synthase (NH3) | ATP + Ammonium + UTP -> ADP + CTP + 2 H+ + phosphate | cytosol | 6.3.4.2 | ACIN5047_RS19260 | -
NDPK2: Nucleoside-Diphosphate Kinase (ATP:UDP) | ATP + UDP <-> ADP + UTP | cytosol | 2.7.4.6 | 903933.3.1441_16.peg | -
UTPATPT: Uridine triphosphate:AMP phosphotransferase | AMP + UTP <-> ADP + UDP | cytosol | 2.7.4.10 | 903933.3.208_17.peg | -
RNDR3: Ribonucleoside-Diphosphate Reductase (CDP) | CDP + Reduced thioredoxin -> dCDP + H2O + Oxidized thioredoxin | cytosol | 1.17.4.1 | ACIN5047_RS09205 or ACIN5047_RS09215 | -
ADK8: adenylate kinase (dCTP) | AMP + dCTP <-> ADP + dCDP | cytosol | - | 903933.3.208_17.peg | -
CYTK2: Cytidylate Kinase (dCMP) | ATP + dCMP <-> ADP + dCDP | cytosol | 2.7.4.13, 2.7.4.14, 2.7.4.25 | ACIN5047_RS12725 | -
NDPK7: Nucleoside-Diphosphate Kinase (ATP:dCDP) | ATP + dCDP <-> ADP + dCTP | cytosol | 2.7.4.6 | ACIN5047_RS11405 | -
DCTPD: dCTP deaminase | dCTP + H2O + H+ -> dUTP + Ammonium | cytosol | 3.5.4.13 | ACIN5047_RS09405 | -
ADK11: adenylate kinase (dUTP) | AMP + dUTP <-> ADP + dUDP | cytosol | - | 903933.3.208_17.peg | -
NDPK6: Nucleoside-Diphosphate Kinase (ATP:dUDP) | ATP + dUDP <-> ADP + dUTP | cytosol | 2.7.4.6 | ACIN5047_RS11405 | -
DGK1: Deoxyguanylate Kinase (dGMP:ATP) | ATP + dGMP <-> ADP + dGDP | cytosol | 2.7.4.12, 2.7.4.13, 2.7.4.8 | ACIN5047_RS18595 | -
ADK9: adenylate kinase (dGTP) | AMP + dGTP <-> ADP + dGDP | cytosol | - | 903933.3.208_17.peg | -
NDPK5: Nucleoside-Diphosphate Kinase (ATP:dGDP) | ATP + dGDP <-> ADP + dGTP | cytosol | 2.7.4.6 | ACIN5047_RS11405 | -
DURIPP: Deoxyuridine Phosphorylase | Deoxyuridine + phosphate <-> 2-Deoxy-D-ribose 1-phosphate + uracil | cytosol | 2.4.2.1, 2.4.2.2, 2.4.2.3, 2.4.2.4 | ACIN5047_RS19575 | -
HXAND: hypoxanthine dehydrogenase | H2O + Hypoxanthine + NAD+ -> H+ + NADH + Xanthine | cytosol | 1.17.1.4 | ACIN5047_RS16090 or ACIN5047_RS16095 or ACIN5047_RS16095 | -
PUNP7: Purine-Nucleoside Phosphorylase (Xanthosine) | phosphate + xanthosine <-> alpha-D-Ribose 1-phosphate + Xanthine | cytosol | 2.4.2.-, 2.4.2.1 | ACIN5047_RS19575 | -
PUNP1: Purine-Nucleoside Phosphorylase (Adenosine) | Adenosine + phosphate <-> Adenine + alpha-D-Ribose 1-phosphate | cytosol | 2.4.2.1 | ACIN5047_RS19575 | -
IMPD: IMP Dehydrogenase | H2O + IMP + NAD+ -> H+ + NADH + Xanthosine 5-phosphate | cytosol | 1.1.1.205 | 903933.3.1950_19.peg | -
GMPS2: GMP Synthase | ATP + L-glutamine + H2O + Xanthosine 5-phosphate -> AMP + L-glutamate + GMP + 2 H+ + Diphosphate | cytosol | 6.3.5.2 | 903933.3.3212_17.peg | -
GK1: Guanylate Kinase (GMP:ATP) | ATP + GMP <-> ADP + GDP | cytosol | 2.7.4.8 | ACIN5047_RS18595 | -
GK2: guanylate kinase (GMPdATP) | dATP + GMP <-> dADP + GDP | cytosol | 2.7.4.8 | ACIN5047_RS18595 | -
ADK7: adenylate kinase (dATP) | AMP + dATP <-> ADP + dADP | cytosol | - | 903933.3.208_17.peg | -
NDPK8: Nucleoside-Diphosphate Kinase (ATP:dADP) | ATP + dADP <-> ADP + dATP | cytosol | 2.7.4.6 | ACIN5047_RS11405 | -
r0345: ATP:AMP Phosphotransferase Ec:2.7.4.11 | ATP + dAMP(2-) <-> ADP + dADP | cytosol | 2.7.4.11 | ACIN5047_RS05305 | -
NTD9: 5-Nucleotidase (GMP) | GMP + H2O -> Guanosine + phosphate | cytosol | 3.1.3.5 | ACIN5047_RS11940 | -
NTD10: 5-Nucleotidase (XMP) | H2O + Xanthosine 5-phosphate -> phosphate + xanthosine | cytosol | 3.1.3.5 | ACIN5047_RS11940 | -
NDPK1: Nucleoside-Diphosphate Kinase (ATP:GDP) | ATP + GDP <-> ADP + GTP | cytosol | 2.7.4.6 | ACIN5047_RS11405 | -
NTD6: 5-Nucleotidase (dAMP) | dAMP(2-) + H2O -> 2-deoxyadenosine + phosphate | cytosol | 3.1.3.5, 3.1.3.89 | ACIN5047_RS11940 | -
DADA: Deoxyadenosine Deaminase | 2-deoxyadenosine + H2O + H+ -> Deoxyinosine + Ammonium | cytosol | 3.5.4.4 | ACIN5047_RS09055 or ACIN5047_RS10040 | -
NTD7: 5-Nucleotidase (AMP) | AMP + H2O -> Adenosine + phosphate | cytosol | 3.1.3.5 | ACIN5047_RS11940 | -
NTD8: 5-Nucleotidase (dGMP) | dGMP + H2O -> Deoxyguanosine + phosphate | cytosol | 3.1.3.5, 3.1.3.89 | ACIN5047_RS11940 | -
PPGPPDP: guanosine-3,5-bis(diphosphate) 3-diphosphatase | H2O + Guanosine 3,5-bis(diphosphate) -> GDP + Diphosphate | cytosol | 3.1.7.2 | ACIN5047_RS14290 or ACIN5047_RS18585 | -
RNDR1: Ribonucleoside-Diphosphate Reductase (ADP) | ADP + Reduced thioredoxin -> dADP + H2O + Oxidized thioredoxin | cytosol | 1.17.4.1 | ACIN5047_RS09205 or ACIN5047_RS09215 | -
RNDR2: Ribonucleoside-Diphosphate Reductase (GDP) | GDP + Reduced thioredoxin -> dGDP + H2O + Oxidized thioredoxin | cytosol | 1.17.4.1 | ACIN5047_RS09205 or ACIN5047_RS09215 | -
RNDR4: Ribonucleoside-Diphosphate Reductase (UDP) | Reduced thioredoxin + UDP -> dUDP + H2O + Oxidized thioredoxin | cytosol | 1.17.4.1 | ACIN5047_RS09205 or ACIN5047_RS09215 | -
SADT: Sulfate Adenylyltransferase | ATP + H+ + sulfate -> 5-adenylyl sulfate(2-) + Diphosphate | cytosol | 2.7.7.4 | 903933.3.230_9.peg or 903933.3.231_10.peg | -
ADSK: Adenylyl-Sulfate Kinase | 5-adenylyl sulfate(2-) + ATP -> ADP + H+ + Phosphoadenosine phosphosulfate | cytosol | 2.7.1.25 | 903933.3.230_9.peg | -
TMDS: Thymidylate Synthase | dUMP + 5,10-Methylenetetrahydrofolate -> 7,8-Dihydrofolate + dTMP | cytosol | 2.1.1.45 | 903933.3.1402_20.peg | -
DTMPK: DTMP Kinase | ATP + dTMP -> ADP + dTDP | cytosol | 2.7.4.12, 2.7.4.13, 2.7.4.9 | ACIN5047_RS16860 | -
ADK10: adenylate kinase (dTTP) | AMP + dTTP <-> ADP + dTDP | cytosol | - | 903933.3.208_17.peg | -
NDPK4: Nucleoside-Diphosphate Kinase (ATP:dTDP) | ATP + dTDP <-> ADP + dTTP | cytosol | 2.7.4.6 | ACIN5047_RS11405 | -
UMPK: UMP Kinase | ATP + UMP <-> ADP + UDP | cytosol | 2.7.4.14, 2.7.4.22, 2.7.4.4 | - | -
CYTDK3: ITPcytidine 5-phosphotransferase | Cytidine + ITP(3-) -> CMP + H+ + IDP(3-) | cytosol | 2.7.4.14 | ACIN5047_RS12725 | -
NDPK9: Nucleoside-Diphosphate Kinase (ATP:IDP) | ATP + IDP(3-) <-> ADP + ITP(3-) | cytosol | 2.7.4.6 | ACIN5047_RS11405 | -

Genes: 903933.3.208_17.peg, ACIN5047_RS05305, ACIN5047_RS16565, ACIN5047_RS12560, ACIN5047_RS20560, ACIN5047_RS0103975, 903933.3.230_9.peg, 903933.3.1847.peg, ACIN5047_RS08775, ACIN5047_RS12610, ACIN5047_RS19260, ACIN5047_RS12725, ACIN5047_RS09055, ACIN5047_RS10040, ACIN5047_RS09405, ACIN5047_RS18595, ACIN5047_RS16860, ACIN5047_RS19575, 903933.3.3212_17.peg, ACIN5047_RS16090, ACIN5047_RS16095, 903933.3.1950_19.peg, ACIN5047_RS11405, 903933.3.1441_16.peg, ACIN5047_RS11940, ACIN5047_RS14290, ACIN5047_RS18585, ACIN5047_RS09205, ACIN5047_RS09215, 903933.3.231_10.peg, 903933.3.1402_20.peg